Spliceosome - Oryza sativa japonica (Japanese rice) (RAPDB)
KEGG pathway dosa03040
Organism: Oryza sativa japonica (Japanese rice) (RAPDB) (Eukaryotes > Plants > Monocots > Grass family)
Derived from the reference map by orthology, which does not show that the pathway is active here.
Class: Genetic Information Processing > Transcription

After transcription, eukaryotic mRNA precursors contain protein-coding exons and noncoding introns. In the following splicing, introns are excised and exons are joined by a macromolecular complex, the spliceosome. The standard spliceosome is made up of five small nuclear ribonucleoproteins (snRNPs), U1, U2, U4, U5, and U6 snRNPs, and several spliceosome-associated proteins (SAPs). Spliceosomes are not a simple stable complex, but a dynamic family of particles that assemble on the mRNA precursor and help fold it into a conformation that allows transesterification to proceed. Various spliceosome forms (e.g. A-, B- and C-complexes) have been identified.

Genes:
- Os08g0100700: Conserved hypothetical protein [K13095]
- Os01g0667800: Similar to Splicing factor U2AF 35kDa subunit [K12836]
- Os05g0564200: U2 snRNP auxiliary factor, small subunit [K12836]
- Os09g0491756: U2 snRNP auxiliary factor, small subunit [K12836]
- Os01g0956600: Protein kinase-like domain containing protein [K12837]
- Os11g0636900: U2 snRNP auxilliary factor, large subunit, splicing factor family protein [K12837]
- The start codon is not identified. (Os11g0682300): U2 snRNP auxilliary factor, large subunit, splicing factor family protein [K12837]
- Os08g0159900: DEAD/DEAH box helicase, N-terminal domain containing protein [K12811; EC 5.6.2.7]
- (RAP-DB) Os01g0549700 (Os01g0549700): Similar to RNA helicase (Fragment) [K12812; EC 5.6.2.7]
- (RAP-DB) Os01g0550000 (Os01g0550000): DEAD/DEAH box helicase, N-terminal domain containing protein [K12812; EC 5.6.2.7]
- Os03g0708600: DEAD/DEAH box helicase, N-terminal domain containing protein [K12858; EC 5.6.2.7]
- Os06g0608300: Similar to Small nuclear ribonucleoprotein component [K12852]
- Os05g0389800: Similar to ATP-dependent helicase DHX8 (RNA helicase HRH1) (DEAH-box protein 8) [K12813; EC 5.6.2.6]
- Os03g0253500: D111/G-patch domain containing protein [K13101]
- Os08g0500200: Conserved hypothetical protein [K28450]
- Os01g0588700: Protein of unknown function DUF572 family protein [K28527]
- Os07g0508000: Similar to ADR224Wp [K12815; EC 5.6.2.6]
- Os03g0397500: Pyruvate kinase family protein [K12816]
- Os07g0571900: Prp18 domain containing protein [K12817]
- Os08g0127700: Conserved hypothetical protein [K12819]
- Os06g0192500: ATP-dependent helicase, DEAH-box family protein [K12818; EC 5.6.2.6]
- Os06g0343100: Similar to ATP-dependent helicase DHX8 (RNA helicase HRH1) (DEAH-box protein 8) [K12818; EC 5.6.2.6]
- Os11g0310800: ATP-dependent helicase, DEAH-box family protein [K12818; EC 5.6.2.6]
- Os03g0314100: Helicase, C-terminal domain containing protein [K12820; EC 5.6.2.6]
- Os07g0166600: Like-Sm ribonucleoprotein, eukaryotic and archaea-type, core family protein [K11086]
- Os02g0586500: Similar to Small nuclear ribonucleoprotein Sm D1 (snRNP core protein D1) (Sm-D1) (Sm-D autoantigen) [K11087]
- Os04g0470200: Similar to Small nuclear riboprotein Sm-D1 [K11087]
- Os05g0314100: Similar to Small nuclear ribonucleoprotein-like protein [K11096]
- Os02g0102700: Similar to AGL157Cp [K11088]
- Os03g0240800: Similar to AGL157Cp [K11088]
- Os02g0126700: Similar to Small nuclear ribonucleoprotein homolog [K11097]
- Os08g0151400: Similar to Small nuclear ribonucleoprotein homolog [K11097]
- Os02g0177500: Similar to Small nuclear ribonucleoprotein F (snRNP-F) (Sm protein F) (Sm-F) (SmF) [K11098]
- Os11g0657300: Similar to Small nuclear ribonucleoprotein F (snRNP-F) (Sm protein F) (Sm-F) (SmF) [K11098]
- Os03g0410900: Like-Sm ribonucleoprotein, core family protein [K11099]
- Os07g0608700: Similar to Small nuclear ribonucleoprotein G (snRNP-G) (Sm protein G) (Sm-G) (SmG) [K11099]
- Os10g0115600: Similar to U1 small nuclear ribonucleoprotein 70 kDa (U1 snRNP 70 kDa) (snRNP70) (U1-70K). Splice isoform Short [K11093]
- Os05g0154800: Similar to U1snRNP-specific protein, U1A [K11091]
- Os02g0266100: Zinc finger, U1-type domain containing protein [K11095]
- Os08g0416400: RNA-binding region RNP-1 (RNA recognition motif) domain containing protein [K12822]
- Os01g0172200: WW/Rsp5/WWP domain containing protein [K12823; EC 5.6.2.7]
- Os01g0549400: Similar to RNA helicase-like protein DB10 [K12823; EC 5.6.2.7]
- Os11g0689400: WW/Rsp5/WWP domain containing protein [K12823; EC 5.6.2.7]
- Os10g0485000: WW/Rsp5/WWP domain containing protein [K12824]
- Os01g0164400: RNA-binding region RNP-1 (RNA recognition motif) domain containing protein [K13098]
- Os02g0234800: Similar to U2 small nuclear ribonucleoprotein A' (U2 snRNP-A') [K11092]
- Os03g0298800: Similar to Spliceosomal protein [K11094]
- Os02g0245000: SWAP/Surp domain containing protein [K12825]
- Os03g0263500: Similar to Splicing factor 3A subunit 2 (Spliceosome associated protein 62) (SAP 62) (SF3a66) [K12826]
- Os03g0717600: Zinc finger, C2H2-type matrin domain containing protein [K12827]
- Os02g0142300: Similar to Nuclear protein-like [K12828]
- Os02g0147300: Similar to U2 snRNP component prp10 [K12828]
- Os02g0478900: Armadillo-like helical domain containing protein [K12828]
- Os02g0827300: Protein of unknown function DUF382 domain containing protein [K12829]
- Os02g0137400: WD40-like domain containing protein [K12830]
- Os01g0876500: RNA-binding region RNP-1 (RNA recognition motif) domain containing protein [K12831]
- Os05g0427300: Similar to RNA binding protein (Fragment) [K12831]
- Os10g0457000: RNA-binding region RNP-1 (RNA recognition motif) domain containing protein [K12831]
- Os08g0278966: Splicing factor 3B subunit 10 family protein [K12832]
- Os08g0444100: Similar to Splicing factor 3b, subunit 5 (Splicing factor 3B subunit 10) [K12832]
- Os03g0811700: Similar to Pre-mRNA branch site protein p14 (SF3B 14 kDa subunit) [K12833]
- Os04g0663300: Similar to PHD finger-like domain protein 5A (Splicing factor 3B associated 14 kDa protein) (SF3b14b) [K12834]
- Os05g0367000: Similar to PHD finger-like domain protein 5A (Splicing factor 3B associated 14 kDa protein) (SF3b14b) [K12834]
- Os03g0308500: DEAD/DEAH box helicase, N-terminal domain containing protein [K12835; EC 5.6.2.7]
- Os08g0109900: Tudor domain containing protein [K12839]
- (RAP-DB) Os08g0154700 (Os08g0154700): Like-Sm ribonucleoprotein, eukaryotic and archaea-type, core family protein [K12621]
- (RAP-DB) Os01g0866700 (Os01g0866700): Similar to Sm-like protein [K12622]
- (RAP-DB) Os01g0256900 (Os01g0256900): Similar to SmX6 protein [K12623]
- (RAP-DB) Os05g0389300 (Os05g0389300): Similar to U6 snRNA-associated Sm-like protein LSm5 [K12624]
- (RAP-DB) Os02g0510100 (Os02g0510100): Similar to U6 snRNA-associated Sm-like protein LSm6 (Sm protein F) [K12625]
- (RAP-DB) Os04g0388900 (Os04g0388900): Similar to U6 snRNA-associated Sm-like protein LSm6 (Sm protein F) [K12625]
- (RAP-DB) Os08g0177700 (Os08g0177700): Similar to U6 snRNA-associated Sm-like protein LSm7 [K12626]
- (RAP-DB) Os05g0594900 (Os05g0594900): Similar to U6 snRNA-associated Sm-like protein LSm8 [K12627]
- Os09g0249600: Conserved hypothetical protein [K12843]
- Os03g0811600: Similar to Peptidyl prolyl isomerase H [K09567; EC 5.2.1.8]
- Os02g0730100: Pre-mRNA processing ribonucleoprotein, binding region domain containing protein [K12844]
- Os04g0555400: Similar to Serologically defined breast cancer antigen NY-BR-99 [K12844]
- Os07g0141600: Similar to Serologically defined breast cancer antigen NY-BR-99 [K12844]
- Os03g0241200: Similar to NHP2-like protein 1 (High mobility group-like nuclear protein 2 homolog 1) ([U4/U6.U5] tri-snRNP 15.5 kDa protein) (OTK27) [K12845]
- Os10g0124000: High mobility group-like nuclear protein family protein [K12845]
- Os06g0653800: Similar to WD-repeat protein 57 (Prp8-binding protein) (hPRP8BP) (U5 snRNP- specific 40 kDa protein) (38 kDa splicing factor) [K12857]
- Os07g0202450: Similar to Mitosis protein dim1 [K12859]
- Os10g0486600: Similar to Thioredoxin-like protein 4A (Thioredoxin-like U5 snRNP protein U5- 15kD) (Spliceosomal U5 snRNP-specific 15 kDa protein) (DIM1 protein homolog) [K12859]
- Os02g0461600: Conserved hypothetical protein [K12846]
- Os09g0407900: Peptidase C19, ubiquitin carboxyl-terminal hydrolase 2 family protein [K12847]
- Os03g0831900: Zinc finger, U1-type domain containing protein [K12848]
- Os09g0103600: PRP38 family protein [K12849]
- Os10g0466300: Similar to Yarrowia lipolytica chromosome
